Published model iMM904: Anaplerotic Reactions
Organism: Saccharomyces cerevisiae S288C
8 reactions and 8 genes.
The model file names no subsystems; reactions are grouped by the subsystem or pathway that their identifiers have in BiGG, VMH, KEGG or MetaCyc, so a group may be only a fragment of its pathway.

1. Isocitrate lyase (ICL), EC 4.1.3.1
   Isocitrate → Glyoxylate + Succinate  (cytosol)
   Genes: ICL1 [YER065C]

2. malate synthase (MALS), EC 2.3.3.9
   Acetyl CoA + Glyoxylate + H2O → Coenzyme A + H + L Malate  (cytosol)
   Genes: DAL7 [YIR031C] or MLS1 [YNL117W]

3. malate synthase (MALSp), EC 2.3.3.9
   Acetyl CoA + Glyoxylate + H2O → Coenzyme A + H + L Malate  (peroxisome)
   Genes: DAL7 [YIR031C] or MLS1 [YNL117W]

4. 2 methylcitrate synthase (MCITSm), EC 2.3.3.5
   H2O + Oxaloacetate + Propanoyl CoA → 2 Methylcitrate + Coenzyme A + H  (mitochondria)
   Genes: CIT3 [YPR001W]

5. aconitase mitochondrial (ACONT3m)
   2 Methylcitrate ⇌ methylisocitrate  (mitochondria)
   Genes: PDH1 [YPR002W]

6. methylisocitrate lyase (MCITL2m), EC 4.1.3.30
   methylisocitrate → Pyruvate + Succinate  (mitochondria)
   Genes: ICL2 [YPR006C]

7. inorganic diphosphatase (PPA), EC 3.6.1.1
   H2O + Diphosphate → H + 2 Phosphate  (cytosol)
   Genes: IPP1 [YBR011C]

8. phosphoenolpyruvate carboxykinase (PPCK), EC 4.1.1.49
   ATP + Oxaloacetate → ADP + CO2 + Phosphoenolpyruvate  (cytosol)
   Genes: PCK1 [YKR097W]